One subsystem of AGORA2 Blautia sp YL58, a genome-scale metabolic model of Blautia sp YL58, version 2.01: 14 reactions and 9 genes.

reaction | equation | compartment | EC | gene rule | PMID
1-deoxy-D-xylulose 5-phosphate synthase | Glyceraldehyde 3-phosphate + H+ + Pyruvate → CO2 + 1-deoxy-D-xylulose 5-phosphate | cytosol | 4.1.3.37 | A4V09_RS03825 | -
1-deoxy-D-xylulose reductoisomerase, reversible | 1-deoxy-D-xylulose 5-phosphate + H+ + NADPH ⇌ 2-C-methyl-D-erythritol 4-phosphate + NADP+ | cytosol | 1.1.1.267 | A4V09_RS04765 | -
2-C-methyl-D-erythritol 4-phosphate cytidylyltransferase | 2-C-methyl-D-erythritol 4-phosphate + CTP + H+ → 4-(cytidine 5-diphospho)-2-C-methyl-D-erythritol + Diphosphate | cytosol | 2.7.7.60 | A4V09_RS00980 | -
4-(cytidine 5-diphospho)-2-C-methyl-D-erythritol kinase | 4-(cytidine 5-diphospho)-2-C-methyl-D-erythritol + ATP → 2-phospho-4-(cytidine 5-diphospho)-2-C-methyl-D-erythritol + ADP + H+ | cytosol | 2.7.1.148 | A4V09_RS17380 | -
2-C-methyl-D-erythritol 2,4-cyclodiphosphate synthase | 2-phospho-4-(cytidine 5-diphospho)-2-C-methyl-D-erythritol → 2-C-methyl-D-erythritol 2,4-cyclodiphosphate + CMP | cytosol | 4.6.1.12 | A4V09_RS12800 | -
2C-methyl-D-erythritol 2,4 cyclodiphosphate dehydratase | 2-C-methyl-D-erythritol 2,4-cyclodiphosphate + NADH → 1-hydroxy-2-methyl-2-(E)-butenyl 4-diphosphate + H2O + NAD+ | cytosol | 1.17.7.1 | A4V09_RS14990 | -
1-hydroxy-2-methyl-2-(E)-butenyl 4-diphosphate reductase (dmpp) | 1-hydroxy-2-methyl-2-(E)-butenyl 4-diphosphate + H+ + NADH → Dimethylallyl diphosphate + H2O + NAD+ | cytosol | 1.17.1.2 | A4V09_RS06000 or A4V09_RS06005 | -
4-hydroxy-3-methylbut-2-enyl diphosphate reductase (NADP), reversible | 1-hydroxy-2-methyl-2-(E)-butenyl 4-diphosphate + H+ + NADPH ⇌ Dimethylallyl diphosphate + H2O + NADP+ | cytosol | 1.17.1.2 | A4V09_RS06000 or A4V09_RS06005 | -
1-hydroxy-2-methyl-2-(E)-butenyl 4-diphosphate reductase (ipdp) | 1-hydroxy-2-methyl-2-(E)-butenyl 4-diphosphate + H+ + NADH → H2O + Isopentenyl diphosphate + NAD+ | cytosol | 1.17.1.2 | A4V09_RS06000 or A4V09_RS06005 | -
geranylgeranyltranstransferase | 2-trans,6-trans,10-trans-geranylgeranyl diphosphate(3-) + Isopentenyl diphosphate → all-trans-Pentaprenyl diphosphate + Diphosphate | cytosol | 2.5.1.81 | A4V09_RS06060 | -
trans-pentaprenyltranstransferase | Isopentenyl diphosphate + all-trans-Pentaprenyl diphosphate → all-trans-Hexaprenyl diphosphate + Diphosphate | cytosol | 2.5.1.90 | A4V09_RS06060 | -
trans-hexaprenyltranstransferase | all-trans-Hexaprenyl diphosphate + Isopentenyl diphosphate → all-trans-Heptaprenyl diphosphate + Diphosphate | cytosol | 2.5.1.30 | A4V09_RS06060 and unknown gene | -
all-trans-Heptaprenyltransferase | all-trans-Heptaprenyl diphosphate + Isopentenyl diphosphate → all-trans-Octaprenyl diphosphate + Diphosphate | cytosol | 2.5.1.90 | - | -
isopentenyl-diphosphateNAD(P)+ oxidoreductase | 1-hydroxy-2-methyl-2-(E)-butenyl 4-diphosphate + H+ + NADPH → H2O + Isopentenyl diphosphate + NADP+ | cytosol | 1.17.1.2 | A4V09_RS06000 or A4V09_RS06005 | -

Genes: A4V09_RS17380, A4V09_RS06000, A4V09_RS06005, A4V09_RS04765, A4V09_RS03825, A4V09_RS06060, A4V09_RS14990, A4V09_RS12800, A4V09_RS00980

Subsystem: Terpenoid backbone biosynthesis